One subsystem of iPfal18 (maureencarey/paradigm), a genome-scale metabolic model of Plasmodium falciparum 3D7: 3 reactions and 2 genes.
The model file names no subsystems; reactions are grouped by the subsystem or pathway that their identifiers have in BiGG, VMH, KEGG or MetaCyc, so a group may be only a fragment of its pathway.

1. stearoyl-CoA 9-desaturase, EC 1.14.19.1
   H+ + NADPH + O2 + Palmitoyl-CoA (n-C16:0CoA) => 2 H2O + Hexadecenoyl-CoA (n-C16:1CoA) + NADP+  (cytosol)
   Genes: SCD

2. stearoyl-CoA 9-desaturase, EC 1.14.19.1
   H+ + NADPH + O2 + Stearoyl-CoA (n-C18:0CoA) => 2 H2O + NADP+ + Octadecenoyl-CoA (n-C18:1CoA)  (cytosol)
   Genes: SCD

3. phosphatidylcholine-sterol O-acyltransferase
   Chsterol c + Phosphatidylcholine => Lysophosphatidylcholine + Cholesterol ester  (cytosol)
   Genes: PL

Subsystem: Fatty Acid Metabolism